Threonine and Lysine Metabolism in an organism or community that the file does not name
Subsystem of B3R10 (sirno/niche_expansion_data), a genome-scale metabolic model of an organism or community that the file does not name. It holds 13 reactions and 16 genes.
The model file names no subsystems; reactions are grouped by the subsystem or pathway that their identifiers have in BiGG, VMH, KEGG or MetaCyc, so a group may be only a fragment of its pathway.

1. Aspartate kinase, EC 2.7.2.4
   L-Aspartate + ATP <-> 4-Phospho-L-aspartate + ADP  (cytosol)
   Genes: SEED_fig_6666666_304745_peg_2148 or SEED_fig_6666666_304745_peg_2564 or SEED_fig_6666666_304745_peg_288 or SEED_fig_6666666_304745_peg_3802

2. Aspartate-semialdehyde dehydrogenase, EC 1.2.1.11
   L-Aspartate 4-semialdehyde + NADP+ + Phosphate <-> 4-Phospho-L-aspartate + H+ + NADPH  (cytosol)
   Genes: SEED_fig_6666666_304745_peg_890

3. L-allo-threonine dehydrogenase, EC 1.1.1.381
   L-Allo-threonine + NADP+ <-> L-2-Amino-3-oxobutanoate + H+ + NADPH  (cytosol)
   Genes: SEED_fig_6666666_304745_peg_2414

4. Homoserine dehydrogenase (NADPH), EC 1.1.1.3
   L-Homoserine + NADP+ <-> L-Aspartate 4-semialdehyde + H+ + NADPH  (cytosol)
   Genes: SEED_fig_6666666_304745_peg_2148 or SEED_fig_6666666_304745_peg_3802

5. Dihydrodipicolinate synthase
   L-Aspartate 4-semialdehyde + Pyruvate -> 2,3-Dihydrodipicolinate + H+ + 2 H2O  (cytosol)
   Genes: SEED_fig_6666666_304745_peg_28

6. Dihydrodipicolinate reductase (NADPH), EC 1.3.1.26
   2,3-Dihydrodipicolinate + H+ + NADPH -> NADP+ + 2,3,4,5-Tetrahydrodipicolinate  (cytosol)
   Genes: SEED_fig_6666666_304745_peg_1860

7. Tetrahydrodipicolinate succinylase, EC 2.3.1.117
   H2O + Succinyl-CoA + 2,3,4,5-Tetrahydrodipicolinate -> CoA + N-Succinyl-2-L-amino-6-oxoheptanedioate  (cytosol)
   Genes: SEED_fig_6666666_304745_peg_2658

8. Succinyldiaminopimelate transaminase, EC 2.6.1.17
   2-Oxoglutarate + N-Succinyl-LL-2,6-diaminoheptanedioate <-> L-Glutamate + N-Succinyl-2-L-amino-6-oxoheptanedioate  (cytosol)
   Genes: SEED_fig_6666666_304745_peg_2072

9. Homoserine kinase, EC 2.7.1.39
   ATP + L-Homoserine -> ADP + H+ + O-Phospho-L-homoserine  (cytosol)
   Genes: SEED_fig_6666666_304745_peg_2149

10. Threonine synthase, EC 4.2.3.1
   H2O + O-Phospho-L-homoserine -> Phosphate + L-Threonine  (cytosol)
   Genes: SEED_fig_6666666_304745_peg_2150

11. Succinyl-diaminopimelate desuccinylase, EC 3.5.1.18
   H2O + N-Succinyl-LL-2,6-diaminoheptanedioate -> LL-2,6-Diaminoheptanedioate + Succinate  (cytosol)
   Genes: SEED_fig_6666666_304745_peg_1541 or SEED_fig_6666666_304745_peg_2934

12. Diaminopimelate epimerase, EC 5.1.1.7
   LL-2,6-Diaminoheptanedioate <-> Meso-2,6-Diaminoheptanedioate  (cytosol)
   Genes: SEED_fig_6666666_304745_peg_3922

13. Diaminopimelate decarboxylase, EC 4.1.1.20
   Meso-2,6-Diaminoheptanedioate + H+ -> CO2 + L-Lysine  (cytosol)
   Genes: SEED_fig_6666666_304745_peg_3923